One subsystem of cochliobolus_maize_leaf_community (niazchebuet/mazie_CH), a genome-scale metabolic model of an organism or community that the file does not name: 34 reactions and 50 genes.
The model file names no subsystems; reactions are grouped by the subsystem or pathway that their identifiers have in BiGG, VMH, KEGG or MetaCyc, so a group may be only a fragment of its pathway.

reaction | equation | compartment | EC | gene rule | PMID
hydrogen-peroxide hydrogen-peroxide oxidoreductase | 2 Hydrogen Peroxide → 2 H2O + Oxygen | cytosol | - | GRMZM2G088212 or GRMZM2G165844 or GRMZM2G004211 or GRMZM2G165844 or GRMZM2G054300 or GRMZM2G165844 or GRMZM2G316256 or GRMZM2G165844 or GRMZM2G093346 or GRMZM2G165844 or cat1 or GRMZM2G165844 or GRMZM2G460406 or GRMZM2G165844 or cat3 or GRMZM2G165844 or GRMZM2G150356 or GRMZM2G165844 or apx2 or GRMZM2G165844 or cat2 or GRMZM2G165844 or GRMZM2G137839 or GRMZM2G165844 or GRMZM2G047968 or GRMZM2G004211 or GRMZM2G054300 or GRMZM2G004211 or GRMZM2G316256 or GRMZM2G004211 or GRMZM2G093346 or GRMZM2G004211 or cat1 or GRMZM2G004211 or GRMZM2G460406 or GRMZM2G004211 or cat3 or GRMZM2G004211 or GRMZM2G150356 or GRMZM2G004211 or apx2 or GRMZM2G004211 or cat2 or GRMZM2G004211 or GRMZM2G137839 or GRMZM2G004211 or GRMZM2G047968 or GRMZM2G054300 or GRMZM2G316256 or GRMZM2G054300 or GRMZM2G093346 or GRMZM2G054300 or cat1 or GRMZM2G054300 or GRMZM2G460406 or GRMZM2G054300 or cat3 or GRMZM2G054300 or GRMZM2G150356 or GRMZM2G054300 or apx2 or GRMZM2G054300 or cat2 or GRMZM2G054300 or GRMZM2G137839 or GRMZM2G054300 or GRMZM2G047968 or GRMZM2G316256 or GRMZM2G093346 or GRMZM2G316256 or cat1 or GRMZM2G316256 or GRMZM2G460406 or GRMZM2G316256 or cat3 or GRMZM2G316256 or GRMZM2G150356 or GRMZM2G316256 or apx2 or GRMZM2G316256 or cat2 or GRMZM2G316256 or GRMZM2G137839 or GRMZM2G316256 or GRMZM2G047968 or GRMZM2G093346 or cat1 or GRMZM2G093346 or GRMZM2G460406 or GRMZM2G093346 or cat3 or GRMZM2G093346 or GRMZM2G150356 or GRMZM2G093346 or apx2 or GRMZM2G093346 or cat2 or GRMZM2G093346 or GRMZM2G137839 or GRMZM2G093346 or GRMZM2G047968 or cat1 or GRMZM2G460406 or cat1 or cat3 or cat1 or GRMZM2G150356 or cat1 or apx2 or cat1 or cat2 or cat1 or GRMZM2G137839 or cat1 or GRMZM2G047968 or GRMZM2G460406 or cat3 or GRMZM2G460406 or GRMZM2G150356 or GRMZM2G460406 or apx2 or GRMZM2G460406 or cat2 or GRMZM2G460406 or GRMZM2G137839 or GRMZM2G460406 or GRMZM2G047968 or cat3 or GRMZM2G150356 or cat3 or apx2 or cat3 or cat2 or cat3 or GRMZM2G137839 or cat3 or GRMZM2G047968 or GRMZM2G150356 or apx2 or GRMZM2G150356 or cat2 or GRMZM2G150356 or GRMZM2G137839 or GRMZM2G150356 or GRMZM2G047968 or apx2 or cat2 or apx2 or GRMZM2G137839 or apx2 or GRMZM2G047968 or cat2 or GRMZM2G137839 or cat2 or GRMZM2G047968 or GRMZM2G137839 or GRMZM2G047968 | -
hydrogen-peroxide hydrogen-peroxide oxidoreductase | 2 Hydrogen Peroxide → 2 H2O + Oxygen | compartment p | - | GRMZM2G088212 or GRMZM2G165844 or GRMZM2G004211 or GRMZM2G165844 or GRMZM2G054300 or GRMZM2G165844 or GRMZM2G316256 or GRMZM2G165844 or GRMZM2G093346 or GRMZM2G165844 or cat1 or GRMZM2G165844 or GRMZM2G460406 or GRMZM2G165844 or cat3 or GRMZM2G165844 or GRMZM2G150356 or GRMZM2G165844 or apx2 or GRMZM2G165844 or cat2 or GRMZM2G165844 or GRMZM2G137839 or GRMZM2G165844 or GRMZM2G047968 or GRMZM2G004211 or GRMZM2G054300 or GRMZM2G004211 or GRMZM2G316256 or GRMZM2G004211 or GRMZM2G093346 or GRMZM2G004211 or cat1 or GRMZM2G004211 or GRMZM2G460406 or GRMZM2G004211 or cat3 or GRMZM2G004211 or GRMZM2G150356 or GRMZM2G004211 or apx2 or GRMZM2G004211 or cat2 or GRMZM2G004211 or GRMZM2G137839 or GRMZM2G004211 or GRMZM2G047968 or GRMZM2G054300 or GRMZM2G316256 or GRMZM2G054300 or GRMZM2G093346 or GRMZM2G054300 or cat1 or GRMZM2G054300 or GRMZM2G460406 or GRMZM2G054300 or cat3 or GRMZM2G054300 or GRMZM2G150356 or GRMZM2G054300 or apx2 or GRMZM2G054300 or cat2 or GRMZM2G054300 or GRMZM2G137839 or GRMZM2G054300 or GRMZM2G047968 or GRMZM2G316256 or GRMZM2G093346 or GRMZM2G316256 or cat1 or GRMZM2G316256 or GRMZM2G460406 or GRMZM2G316256 or cat3 or GRMZM2G316256 or GRMZM2G150356 or GRMZM2G316256 or apx2 or GRMZM2G316256 or cat2 or GRMZM2G316256 or GRMZM2G137839 or GRMZM2G316256 or GRMZM2G047968 or GRMZM2G093346 or cat1 or GRMZM2G093346 or GRMZM2G460406 or GRMZM2G093346 or cat3 or GRMZM2G093346 or GRMZM2G150356 or GRMZM2G093346 or apx2 or GRMZM2G093346 or cat2 or GRMZM2G093346 or GRMZM2G137839 or GRMZM2G093346 or GRMZM2G047968 or cat1 or GRMZM2G460406 or cat1 or cat3 or cat1 or GRMZM2G150356 or cat1 or apx2 or cat1 or cat2 or cat1 or GRMZM2G137839 or cat1 or GRMZM2G047968 or GRMZM2G460406 or cat3 or GRMZM2G460406 or GRMZM2G150356 or GRMZM2G460406 or apx2 or GRMZM2G460406 or cat2 or GRMZM2G460406 or GRMZM2G137839 or GRMZM2G460406 or GRMZM2G047968 or cat3 or GRMZM2G150356 or cat3 or apx2 or cat3 or cat2 or cat3 or GRMZM2G137839 or cat3 or GRMZM2G047968 or GRMZM2G150356 or apx2 or GRMZM2G150356 or cat2 or GRMZM2G150356 or GRMZM2G137839 or GRMZM2G150356 or GRMZM2G047968 or apx2 or cat2 or apx2 or GRMZM2G137839 or apx2 or GRMZM2G047968 or cat2 or GRMZM2G137839 or cat2 or GRMZM2G047968 or GRMZM2G137839 or GRMZM2G047968 | -
hydrogen-peroxide hydrogen-peroxide oxidoreductase | 2 Hydrogen Peroxide → Oxygen + 2 H2O | compartment x | - | GRMZM2G088212 or GRMZM2G165844 or GRMZM2G004211 or GRMZM2G165844 or GRMZM2G054300 or GRMZM2G165844 or GRMZM2G316256 or GRMZM2G165844 or GRMZM2G093346 or GRMZM2G165844 or cat1 or GRMZM2G165844 or GRMZM2G460406 or GRMZM2G165844 or cat3 or GRMZM2G165844 or GRMZM2G150356 or GRMZM2G165844 or apx2 or GRMZM2G165844 or cat2 or GRMZM2G165844 or GRMZM2G137839 or GRMZM2G165844 or GRMZM2G047968 or GRMZM2G004211 or GRMZM2G054300 or GRMZM2G004211 or GRMZM2G316256 or GRMZM2G004211 or GRMZM2G093346 or GRMZM2G004211 or cat1 or GRMZM2G004211 or GRMZM2G460406 or GRMZM2G004211 or cat3 or GRMZM2G004211 or GRMZM2G150356 or GRMZM2G004211 or apx2 or GRMZM2G004211 or cat2 or GRMZM2G004211 or GRMZM2G137839 or GRMZM2G004211 or GRMZM2G047968 or GRMZM2G054300 or GRMZM2G316256 or GRMZM2G054300 or GRMZM2G093346 or GRMZM2G054300 or cat1 or GRMZM2G054300 or GRMZM2G460406 or GRMZM2G054300 or cat3 or GRMZM2G054300 or GRMZM2G150356 or GRMZM2G054300 or apx2 or GRMZM2G054300 or cat2 or GRMZM2G054300 or GRMZM2G137839 or GRMZM2G054300 or GRMZM2G047968 or GRMZM2G316256 or GRMZM2G093346 or GRMZM2G316256 or cat1 or GRMZM2G316256 or GRMZM2G460406 or GRMZM2G316256 or cat3 or GRMZM2G316256 or GRMZM2G150356 or GRMZM2G316256 or apx2 or GRMZM2G316256 or cat2 or GRMZM2G316256 or GRMZM2G137839 or GRMZM2G316256 or GRMZM2G047968 or GRMZM2G093346 or cat1 or GRMZM2G093346 or GRMZM2G460406 or GRMZM2G093346 or cat3 or GRMZM2G093346 or GRMZM2G150356 or GRMZM2G093346 or apx2 or GRMZM2G093346 or cat2 or GRMZM2G093346 or GRMZM2G137839 or GRMZM2G093346 or GRMZM2G047968 or cat1 or GRMZM2G460406 or cat1 or cat3 or cat1 or GRMZM2G150356 or cat1 or apx2 or cat1 or cat2 or cat1 or GRMZM2G137839 or cat1 or GRMZM2G047968 or GRMZM2G460406 or cat3 or GRMZM2G460406 or GRMZM2G150356 or GRMZM2G460406 or apx2 or GRMZM2G460406 or cat2 or GRMZM2G460406 or GRMZM2G137839 or GRMZM2G460406 or GRMZM2G047968 or cat3 or GRMZM2G150356 or cat3 or apx2 or cat3 or cat2 or cat3 or GRMZM2G137839 or cat3 or GRMZM2G047968 or GRMZM2G150356 or apx2 or GRMZM2G150356 or cat2 or GRMZM2G150356 or GRMZM2G137839 or GRMZM2G150356 or GRMZM2G047968 or apx2 or cat2 or apx2 or GRMZM2G137839 or apx2 or GRMZM2G047968 or cat2 or GRMZM2G137839 or cat2 or GRMZM2G047968 or GRMZM2G137839 or GRMZM2G047968 | -
hydrogen-peroxide hydrogen-peroxide oxidoreductase | 2 Hydrogen Peroxide → 2 H2O + Oxygen | d | - | GRMZM2G088212 or GRMZM2G165844 or GRMZM2G004211 or GRMZM2G165844 or GRMZM2G054300 or GRMZM2G165844 or GRMZM2G316256 or GRMZM2G165844 or GRMZM2G093346 or GRMZM2G165844 or cat1 or GRMZM2G165844 or GRMZM2G460406 or GRMZM2G165844 or cat3 or GRMZM2G165844 or GRMZM2G150356 or GRMZM2G165844 or apx2 or GRMZM2G165844 or cat2 or GRMZM2G165844 or GRMZM2G137839 or GRMZM2G165844 or GRMZM2G047968 or GRMZM2G004211 or GRMZM2G054300 or GRMZM2G004211 or GRMZM2G316256 or GRMZM2G004211 or GRMZM2G093346 or GRMZM2G004211 or cat1 or GRMZM2G004211 or GRMZM2G460406 or GRMZM2G004211 or cat3 or GRMZM2G004211 or GRMZM2G150356 or GRMZM2G004211 or apx2 or GRMZM2G004211 or cat2 or GRMZM2G004211 or GRMZM2G137839 or GRMZM2G004211 or GRMZM2G047968 or GRMZM2G054300 or GRMZM2G316256 or GRMZM2G054300 or GRMZM2G093346 or GRMZM2G054300 or cat1 or GRMZM2G054300 or GRMZM2G460406 or GRMZM2G054300 or cat3 or GRMZM2G054300 or GRMZM2G150356 or GRMZM2G054300 or apx2 or GRMZM2G054300 or cat2 or GRMZM2G054300 or GRMZM2G137839 or GRMZM2G054300 or GRMZM2G047968 or GRMZM2G316256 or GRMZM2G093346 or GRMZM2G316256 or cat1 or GRMZM2G316256 or GRMZM2G460406 or GRMZM2G316256 or cat3 or GRMZM2G316256 or GRMZM2G150356 or GRMZM2G316256 or apx2 or GRMZM2G316256 or cat2 or GRMZM2G316256 or GRMZM2G137839 or GRMZM2G316256 or GRMZM2G047968 or GRMZM2G093346 or cat1 or GRMZM2G093346 or GRMZM2G460406 or GRMZM2G093346 or cat3 or GRMZM2G093346 or GRMZM2G150356 or GRMZM2G093346 or apx2 or GRMZM2G093346 or cat2 or GRMZM2G093346 or GRMZM2G137839 or GRMZM2G093346 or GRMZM2G047968 or cat1 or GRMZM2G460406 or cat1 or cat3 or cat1 or GRMZM2G150356 or cat1 or apx2 or cat1 or cat2 or cat1 or GRMZM2G137839 or cat1 or GRMZM2G047968 or GRMZM2G460406 or cat3 or GRMZM2G460406 or GRMZM2G150356 or GRMZM2G460406 or apx2 or GRMZM2G460406 or cat2 or GRMZM2G460406 or GRMZM2G137839 or GRMZM2G460406 or GRMZM2G047968 or cat3 or GRMZM2G150356 or cat3 or apx2 or cat3 or cat2 or cat3 or GRMZM2G137839 or cat3 or GRMZM2G047968 or GRMZM2G150356 or apx2 or GRMZM2G150356 or cat2 or GRMZM2G150356 or GRMZM2G137839 or GRMZM2G150356 or GRMZM2G047968 or apx2 or cat2 or apx2 or GRMZM2G137839 or apx2 or GRMZM2G047968 or cat2 or GRMZM2G137839 or cat2 or GRMZM2G047968 or GRMZM2G137839 or GRMZM2G047968 | -
hydrogen-peroxide hydrogen-peroxide oxidoreductase | 2 Hydrogen Peroxide → 2 H2O + Oxygen | q | - | GRMZM2G088212 or GRMZM2G165844 or GRMZM2G004211 or GRMZM2G165844 or GRMZM2G054300 or GRMZM2G165844 or GRMZM2G316256 or GRMZM2G165844 or GRMZM2G093346 or GRMZM2G165844 or cat1 or GRMZM2G165844 or GRMZM2G460406 or GRMZM2G165844 or cat3 or GRMZM2G165844 or GRMZM2G150356 or GRMZM2G165844 or apx2 or GRMZM2G165844 or cat2 or GRMZM2G165844 or GRMZM2G137839 or GRMZM2G165844 or GRMZM2G047968 or GRMZM2G004211 or GRMZM2G054300 or GRMZM2G004211 or GRMZM2G316256 or GRMZM2G004211 or GRMZM2G093346 or GRMZM2G004211 or cat1 or GRMZM2G004211 or GRMZM2G460406 or GRMZM2G004211 or cat3 or GRMZM2G004211 or GRMZM2G150356 or GRMZM2G004211 or apx2 or GRMZM2G004211 or cat2 or GRMZM2G004211 or GRMZM2G137839 or GRMZM2G004211 or GRMZM2G047968 or GRMZM2G054300 or GRMZM2G316256 or GRMZM2G054300 or GRMZM2G093346 or GRMZM2G054300 or cat1 or GRMZM2G054300 or GRMZM2G460406 or GRMZM2G054300 or cat3 or GRMZM2G054300 or GRMZM2G150356 or GRMZM2G054300 or apx2 or GRMZM2G054300 or cat2 or GRMZM2G054300 or GRMZM2G137839 or GRMZM2G054300 or GRMZM2G047968 or GRMZM2G316256 or GRMZM2G093346 or GRMZM2G316256 or cat1 or GRMZM2G316256 or GRMZM2G460406 or GRMZM2G316256 or cat3 or GRMZM2G316256 or GRMZM2G150356 or GRMZM2G316256 or apx2 or GRMZM2G316256 or cat2 or GRMZM2G316256 or GRMZM2G137839 or GRMZM2G316256 or GRMZM2G047968 or GRMZM2G093346 or cat1 or GRMZM2G093346 or GRMZM2G460406 or GRMZM2G093346 or cat3 or GRMZM2G093346 or GRMZM2G150356 or GRMZM2G093346 or apx2 or GRMZM2G093346 or cat2 or GRMZM2G093346 or GRMZM2G137839 or GRMZM2G093346 or GRMZM2G047968 or cat1 or GRMZM2G460406 or cat1 or cat3 or cat1 or GRMZM2G150356 or cat1 or apx2 or cat1 or cat2 or cat1 or GRMZM2G137839 or cat1 or GRMZM2G047968 or GRMZM2G460406 or cat3 or GRMZM2G460406 or GRMZM2G150356 or GRMZM2G460406 or apx2 or GRMZM2G460406 or cat2 or GRMZM2G460406 or GRMZM2G137839 or GRMZM2G460406 or GRMZM2G047968 or cat3 or GRMZM2G150356 or cat3 or apx2 or cat3 or cat2 or cat3 or GRMZM2G137839 or cat3 or GRMZM2G047968 or GRMZM2G150356 or apx2 or GRMZM2G150356 or cat2 or GRMZM2G150356 or GRMZM2G137839 or GRMZM2G150356 or GRMZM2G047968 or apx2 or cat2 or apx2 or GRMZM2G137839 or apx2 or GRMZM2G047968 or cat2 or GRMZM2G137839 or cat2 or GRMZM2G047968 or GRMZM2G137839 or GRMZM2G047968 | -
L-glutamate ferredoxin oxidoreductase (transaminating) | 2 Reduced Ferredoxin + 2-Ketoglutarate + 2 H+ + Gln → 2 Oxidized Ferredoxin + 2 Glt | compartment p | - | GRMZM2G036609 | -
L-glutamate ferredoxin oxidoreductase (transaminating) | 2-Ketoglutarate + 2 H+ + Gln + 2 Reduced Ferredoxin → 2 Glt + 2 Oxidized Ferredoxin | q | - | GRMZM2G036609 | -
Glyoxylate oxygen oxidoreductase | H2O + Oxygen + Glyox → Hydrogen Peroxide + Oxalate | mitochondrion | - | - | -
Glycolate oxygen 2-oxidoreductase | Glycolate + Oxygen → Glyox + Hydrogen Peroxide | compartment x | - | GRMZM2G129246 | -
Glyoxylate oxygen oxidoreductase | Glyox + Oxygen + H2O → Hydrogen Peroxide + Oxalate | compartment x | - | - | -
Oxalate carboxy-lyase | Oxalate → Carboxyl-Group + CO2 | compartment x | - | ACG37538 | -
isocitrate glyoxylate-lyase (succinate-forming) | (1R,2S)-1-Hydroxypropane-1,2,3-Tricarboxylate → Suc + Glyox | cytosol | - | GRMZM2G056369 | -
Glyoxylate oxygen oxidoreductase | H2O + Glyox + Oxygen → Oxalate + Hydrogen Peroxide | cytosol | - | - | -
Glycolate NAD+ oxidoreductase | Glycolate + NAD ⇌ Glyox + H+ + NADH | cytosol | - | GRMZM2G159587 | -
isocitrate glyoxylate-lyase (succinate-forming) | (1R,2S)-1-Hydroxypropane-1,2,3-Tricarboxylate → Suc + Glyox | compartment p | - | GRMZM2G056369 | -
Glyoxylate oxygen oxidoreductase | H2O + Oxygen + Glyox → Oxalate + Hydrogen Peroxide | compartment p | - | - | -
Oxalate carboxy-lyase | Oxalate → CO2 + Carboxyl-Group | compartment p | - | ACG37538 | -
isocitrate glyoxylate-lyase (succinate-forming) | (1R,2S)-1-Hydroxypropane-1,2,3-Tricarboxylate → Suc + Glyox | d | - | GRMZM2G056369 | -
Glyoxylate oxygen oxidoreductase | H2O + Glyox + Oxygen → Oxalate + Hydrogen Peroxide | d | - | - | -
Glycolate NAD+ oxidoreductase | Glycolate + NAD ⇌ Glyox + H+ + NADH | d | - | GRMZM2G159587 | -
isocitrate glyoxylate-lyase (succinate-forming) | (1R,2S)-1-Hydroxypropane-1,2,3-Tricarboxylate → Suc + Glyox | q | - | GRMZM2G056369 | -
Glyoxylate oxygen oxidoreductase | Glyox + H2O + Oxygen → Hydrogen Peroxide + Oxalate | q | - | - | -
Formate NAD+ oxidoreductase | NAD + Carboxyl-Group → H+ + NADH + CO2 | mitochondrion | - | GRMZM2G049811 | -
Formate NAD+ oxidoreductase | NAD + Carboxyl-Group → H+ + NADH + CO2 | nucleus | - | GRMZM2G049811 | -
10-Formyltetrahydrofolate amidohydrolase | H2O + 10-Formyl-Thf → Carboxyl-Group + Tetrahydrofolate | compartment p | - | GRMZM2G168281 | -
glycine synthase|glycine cleavage system | NAD + Gly + Tetrahydrofolate → H+ + CO2 + NADH + Ammonia + 5,10-Methylenetetrahydrofolate | compartment p | - | GRMZM2G076673 | -
10-Formyltetrahydrofolate amidohydrolase | H2O + 10-Formyl-Thf → Carboxyl-Group + Tetrahydrofolate | q | - | GRMZM2G168281 | -
glycine synthase|glycine cleavage system | NAD + Gly + Tetrahydrofolate → NADH + CO2 + H+ + Ammonia + 5,10-Methylenetetrahydrofolate | q | - | GRMZM2G076673 | -
glycine synthase|glycine cleavage system | Gly + NAD + Tetrahydrofolate → Ammonia + CO2 + H+ + NADH + 5,10-Methylenetetrahydrofolate | cytosol | - | GRMZM2G076673 | -
(R)-3-Hydroxybutanoyl-CoA NADP+ oxidoreductase | H+ + NADPH + Acetoacetyl-CoA → (R)-3-Hydroxybutanoyl-CoA + NADP | compartment x | - | GRMZM2G465868 or gl8 or GRMZM2G465868 or GRMZM2G087323 or GRMZM2G465868 or GRMZM2G090733 or gl8 or GRMZM2G087323 or gl8 or GRMZM2G090733 or GRMZM2G087323 or GRMZM2G090733 | -
(3R)-3-Hydroxybutanoyl-CoA hydro-lyase | (R)-3-Hydroxybutanoyl-CoA ⇌ H2O + Crotonoyl-CoA | compartment x | - | GRMZM2G117357 | -
D-Ribulose 1,5-bisphosphate oxygenase | Oxygen + D-Ribulose 1,5-Bisphosphate → 3-Phospho-D-Glycerate + 2-Phosphoglycolate | compartment p | - | GRMZM2G113033 or GRMZM2G448344 or (rbcL and rbcL and rbcL and rbcL) | -
2-Phosphoglycolate phosphohydrolase | 2-Phosphoglycolate + H2O → Orthophosphate + Glycolate | compartment p | - | NP_001130178 or GRMZM2G102231 or GRMZM2G343080 or GRMZM2G102231 or GRMZM2G018441 or GRMZM2G102231 or GRMZM2G475293 or GRMZM2G102231 or GRMZM2G151734 or GRMZM2G102231 or GRMZM2G170915 or GRMZM2G102231 or GRMZM2G135586 or GRMZM2G102231 or GRMZM2G326270 or GRMZM2G102231 or GRMZM2G064001 or GRMZM2G102231 or GRMZM2G117609 or GRMZM2G102231 or IDP388 or GRMZM2G102231 or GRMZM2G084984 or GRMZM2G102231 or GRMZM2G040300 or GRMZM2G102231 or GRMZM2G027166 or GRMZM2G102231 or GRMZM2G440459 or GRMZM2G102231 or GRMZM2G094978 or GRMZM2G102231 or GRMZM2G329040 or GRMZM2G102231 or GRMZM5G898740 or GRMZM2G102231 or GRMZM2G417843 or GRMZM2G343080 or GRMZM2G018441 or GRMZM2G343080 or GRMZM2G475293 or GRMZM2G343080 or GRMZM2G151734 or GRMZM2G343080 or GRMZM2G170915 or GRMZM2G343080 or GRMZM2G135586 or GRMZM2G343080 or GRMZM2G326270 or GRMZM2G343080 or GRMZM2G064001 or GRMZM2G343080 or GRMZM2G117609 or GRMZM2G343080 or IDP388 or GRMZM2G343080 or GRMZM2G084984 or GRMZM2G343080 or GRMZM2G040300 or GRMZM2G343080 or GRMZM2G027166 or GRMZM2G343080 or GRMZM2G440459 or GRMZM2G343080 or GRMZM2G094978 or GRMZM2G343080 or GRMZM2G329040 or GRMZM2G343080 or GRMZM5G898740 or GRMZM2G343080 or GRMZM2G417843 or GRMZM2G018441 or GRMZM2G475293 or GRMZM2G018441 or GRMZM2G151734 or GRMZM2G018441 or GRMZM2G170915 or GRMZM2G018441 or GRMZM2G135586 or GRMZM2G018441 or GRMZM2G326270 or GRMZM2G018441 or GRMZM2G064001 or GRMZM2G018441 or GRMZM2G117609 or GRMZM2G018441 or IDP388 or GRMZM2G018441 or GRMZM2G084984 or GRMZM2G018441 or GRMZM2G040300 or GRMZM2G018441 or GRMZM2G027166 or GRMZM2G018441 or GRMZM2G440459 or GRMZM2G018441 or GRMZM2G094978 or GRMZM2G018441 or GRMZM2G329040 or GRMZM2G018441 or GRMZM5G898740 or GRMZM2G018441 or GRMZM2G417843 or GRMZM2G475293 or GRMZM2G151734 or GRMZM2G475293 or GRMZM2G170915 or GRMZM2G475293 or GRMZM2G135586 or GRMZM2G475293 or GRMZM2G326270 or GRMZM2G475293 or GRMZM2G064001 or GRMZM2G475293 or GRMZM2G117609 or GRMZM2G475293 or IDP388 or GRMZM2G475293 or GRMZM2G084984 or GRMZM2G475293 or GRMZM2G040300 or GRMZM2G475293 or GRMZM2G027166 or GRMZM2G475293 or GRMZM2G440459 or GRMZM2G475293 or GRMZM2G094978 or GRMZM2G475293 or GRMZM2G329040 or GRMZM2G475293 or GRMZM5G898740 or GRMZM2G475293 or GRMZM2G417843 or GRMZM2G151734 or GRMZM2G170915 or GRMZM2G151734 or GRMZM2G135586 or GRMZM2G151734 or GRMZM2G326270 or GRMZM2G151734 or GRMZM2G064001 or GRMZM2G151734 or GRMZM2G117609 or GRMZM2G151734 or IDP388 or GRMZM2G151734 or GRMZM2G084984 or GRMZM2G151734 or GRMZM2G040300 or GRMZM2G151734 or GRMZM2G027166 or GRMZM2G151734 or GRMZM2G440459 or GRMZM2G151734 or GRMZM2G094978 or GRMZM2G151734 or GRMZM2G329040 or GRMZM2G151734 or GRMZM5G898740 or GRMZM2G151734 or GRMZM2G417843 or GRMZM2G170915 or GRMZM2G135586 or GRMZM2G170915 or GRMZM2G326270 or GRMZM2G170915 or GRMZM2G064001 or GRMZM2G170915 or GRMZM2G117609 or GRMZM2G170915 or IDP388 or GRMZM2G170915 or GRMZM2G084984 or GRMZM2G170915 or GRMZM2G040300 or GRMZM2G170915 or GRMZM2G027166 or GRMZM2G170915 or GRMZM2G440459 or GRMZM2G170915 or GRMZM2G094978 or GRMZM2G170915 or GRMZM2G329040 or GRMZM2G170915 or GRMZM5G898740 or GRMZM2G170915 or GRMZM2G417843 or GRMZM2G135586 or GRMZM2G326270 or GRMZM2G135586 or GRMZM2G064001 or GRMZM2G135586 or GRMZM2G117609 or GRMZM2G135586 or IDP388 or GRMZM2G135586 or GRMZM2G084984 or GRMZM2G135586 or GRMZM2G040300 or GRMZM2G135586 or GRMZM2G027166 or GRMZM2G135586 or GRMZM2G440459 or GRMZM2G135586 or GRMZM2G094978 or GRMZM2G135586 or GRMZM2G329040 or GRMZM2G135586 or GRMZM5G898740 or GRMZM2G135586 or GRMZM2G417843 or GRMZM2G326270 or GRMZM2G064001 or GRMZM2G326270 or GRMZM2G117609 or GRMZM2G326270 or IDP388 or GRMZM2G326270 or GRMZM2G084984 or GRMZM2G326270 or GRMZM2G040300 or GRMZM2G326270 or GRMZM2G027166 or GRMZM2G326270 or GRMZM2G440459 or GRMZM2G326270 or GRMZM2G094978 or GRMZM2G326270 or GRMZM2G329040 or GRMZM2G326270 or GRMZM5G898740 or GRMZM2G326270 or GRMZM2G417843 or GRMZM2G064001 or GRMZM2G117609 or GRMZM2G064001 or IDP388 or GRMZM2G064001 or GRMZM2G084984 or GRMZM2G064001 or GRMZM2G040300 or GRMZM2G064001 or GRMZM2G027166 or GRMZM2G064001 or GRMZM2G440459 or GRMZM2G064001 or GRMZM2G094978 or GRMZM2G064001 or GRMZM2G329040 or GRMZM2G064001 or GRMZM5G898740 or GRMZM2G064001 or GRMZM2G417843 or GRMZM2G117609 or IDP388 or GRMZM2G117609 or GRMZM2G084984 or GRMZM2G117609 or GRMZM2G040300 or GRMZM2G117609 or GRMZM2G027166 or GRMZM2G117609 or GRMZM2G440459 or GRMZM2G117609 or GRMZM2G094978 or GRMZM2G117609 or GRMZM2G329040 or GRMZM2G117609 or GRMZM5G898740 or GRMZM2G117609 or GRMZM2G417843 or IDP388 or GRMZM2G084984 or IDP388 or GRMZM2G040300 or IDP388 or GRMZM2G027166 or IDP388 or GRMZM2G440459 or IDP388 or GRMZM2G094978 or IDP388 or GRMZM2G329040 or IDP388 or GRMZM5G898740 or IDP388 or GRMZM2G417843 or GRMZM2G084984 or GRMZM2G040300 or GRMZM2G084984 or GRMZM2G027166 or GRMZM2G084984 or GRMZM2G440459 or GRMZM2G084984 or GRMZM2G094978 or GRMZM2G084984 or GRMZM2G329040 or GRMZM2G084984 or GRMZM5G898740 or GRMZM2G084984 or GRMZM2G417843 or GRMZM2G040300 or GRMZM2G027166 or GRMZM2G040300 or GRMZM2G440459 or GRMZM2G040300 or GRMZM2G094978 or GRMZM2G040300 or GRMZM2G329040 or GRMZM2G040300 or GRMZM5G898740 or GRMZM2G040300 or GRMZM2G417843 or GRMZM2G027166 or GRMZM2G440459 or GRMZM2G027166 or GRMZM2G094978 or GRMZM2G027166 or GRMZM2G329040 or GRMZM2G027166 or GRMZM5G898740 or GRMZM2G027166 or GRMZM2G417843 or GRMZM2G440459 or GRMZM2G094978 or GRMZM2G440459 or GRMZM2G329040 or GRMZM2G440459 or GRMZM5G898740 or GRMZM2G440459 or GRMZM2G417843 or GRMZM2G094978 or GRMZM2G329040 or GRMZM2G094978 or GRMZM5G898740 or GRMZM2G094978 or GRMZM2G417843 or GRMZM2G329040 or GRMZM5G898740 or GRMZM2G329040 or GRMZM2G417843 or GRMZM5G898740 or GRMZM2G417843 | -
Glycolate oxygen 2-oxidoreductase | Glycolate + Oxygen → Hydrogen Peroxide + Glyox | compartment p | - | GRMZM2G129246 | -

Subsystem: Glyoxylate and dicarboxylate metabolism